One subsystem of Leptolyngbya_sp.O-77 (paromita98/RECONSTRUCTION-OF-GENOME-SCALE-METABOLIC-MODEL), a genome-scale metabolic model of an organism or community that the file does not name: 28 reactions and 2 genes.

- H2O + AMP => Phosphate + Adenosine in the cytosol. Adenosine 5'-monophosphate phosphohydrolase (EC 3.1.3.5), encoded by NZ_AP017367_1_789220_788393. KEGG R00183; MetaNetX MNXR102037.
- H2O + H+ + Adenosine => NH3 + Inosine in the cytosol. Adenosine aminohydrolase (EC 3.5.4.4), encoded by NZ_AP017367_1_1898637_1899503. KEGG R01560; MetaNetX MNXR95432.
- Phosphate + Inosine <=> Ribose 1-phosphate + HYXN in the cytosol. inosine:phosphate alpha-D-ribosyltransferase (EC 2.4.2.1), encoded by NZ_AP017367_1_1898637_1899503. KEGG R01863; MetaNetX MNXR103347.
- Phosphate + Deoxyinosine <=> HYXN + deoxyribose-1-phosphate in the cytosol. Deoxyinosine:orthophosphate ribosyltransferase (EC 2.4.2.1), encoded by NZ_AP017367_1_1898637_1899503. KEGG R02748; MetaNetX MNXR103348.
- Phosphate + Deoxyguanosine <=> Guanine + deoxyribose-1-phosphate in the cytosol. Deoxyguanosine:orthophosphate ribosyltransferase (EC 2.4.2.1), encoded by NZ_AP017367_1_1898637_1899503. KEGG R01969; MetaNetX MNXR103346.
- Phosphate + Guanosine <=> Ribose 1-phosphate + Guanine in the cytosol. guanosine:phosphate alpha-D-ribosyltransferase (EC 2.4.2.1), encoded by NZ_AP017367_1_1898637_1899503. KEGG R02147; MetaNetX MNXR103345.
- Phosphate + Adenosine <=> Adenine + Ribose 1-phosphate in the cytosol. Adenosine:phosphate alpha-D-ribosyltransferase (EC 2.4.2.1), encoded by NZ_AP017367_1_1898637_1899503. KEGG R01561; MetaNetX MNXR103343.
- Phosphate + Deoxyadenosine <=> Adenine + deoxyribose-1-phosphate in the cytosol. Deoxyadenosine:orthophosphate ribosyltransferase (EC 2.4.2.1), encoded by NZ_AP017367_1_1898637_1899503. KEGG R02557; MetaNetX MNXR103344.
- Phosphate + Deoxyuridine <=> Uracil + deoxyribose-1-phosphate in the cytosol. deoxyuridine:orthophosphate 2-deoxy-D-ribosyltransferase (EC 2.4.2.1), encoded by NZ_AP017367_1_1898637_1899503. KEGG R02484; MetaNetX MNXR97818.
- Phosphate + Nebularine <=> Ribose 1-phosphate + Purine in the cytosol. purine-nucleoside:phosphate ribosyltransferase (EC 2.4.2.1), encoded by NZ_AP017367_1_1898637_1899503. KEGG R08368; MetaNetX MNXR103350.
- H2O + CMP => Phosphate + Cytidine in the cytosol. Cytidine-5'-monophosphate phosphohydrolase (EC 3.1.3.5), encoded by NZ_AP017367_1_789220_788393. KEGG R00511; MetaNetX MNXR102034.
- H2O + UMP => Phosphate + Uridine in the cytosol. Uridine 5'-monophosphate phosphohydrolase (EC 3.1.3.5), encoded by NZ_AP017367_1_789220_788393. KEGG R00963; MetaNetX MNXR102032.
- H2O + IMP => Phosphate + Inosine in the cytosol. Inosine 5'-monophosphate phosphohydrolase (EC 3.1.3.5), encoded by NZ_AP017367_1_789220_788393. KEGG R01126; MetaNetX MNXR102030.
- H2O + GMP => Phosphate + Guanosine in the cytosol. Guanosine 5'-monophosphate phosphohydrolase (EC 3.1.3.5), encoded by NZ_AP017367_1_789220_788393. KEGG R01227; MetaNetX MNXR100381.
- H2O + dTMP => Phosphate + Thymidine in the cytosol. Thymidylate 5'-phosphohydrolase (EC 3.1.3.5), encoded by NZ_AP017367_1_789220_788393. KEGG R01569; MetaNetX MNXR102035.
- H2O + dCMP => Phosphate + Deoxycytidine in the cytosol. 2'-Deoxycytidine 5'-monophosphate phosphohydrolase (EC 3.1.3.5), encoded by NZ_AP017367_1_789220_788393. KEGG R01664; MetaNetX MNXR102033.
- H2O + dGMP => Phosphate + Deoxyguanosine in the cytosol. 2'-Deoxyguanosine 5'-monophosphate phosphohydrolase (EC 3.1.3.5), encoded by NZ_AP017367_1_789220_788393. KEGG R01968; MetaNetX MNXR102038.
- H2O + dAMP => Phosphate + Deoxyadenosine in the cytosol. 2'-Deoxyadenosine 5'-monophosphate phosphohydrolase (EC 3.1.3.5), encoded by NZ_AP017367_1_789220_788393. KEGG R02088; MetaNetX MNXR102036.
- H2O + H+ + Deoxyadenosine => NH3 + Deoxyinosine in the cytosol. Deoxyadenosine aminohydrolase (EC 3.5.4.4), encoded by NZ_AP017367_1_1898637_1899503. KEGG R02556; MetaNetX MNXR97076.
- H2O + dUMP => Phosphate + Deoxyuridine in the cytosol. 2'-Deoxyuridine 5'-monophosphate phosphohydrolase (EC 3.1.3.5), encoded by NZ_AP017367_1_789220_788393. KEGG R02102; MetaNetX MNXR102028.
- H2O + Nicotinamide ribonucleotide => Phosphate + N-Ribosylnicotinamide in the cytosol. Nicotinamide ribonucleotide phosphohydrolase (EC 3.1.3.5), encoded by NZ_AP017367_1_789220_788393. KEGG R02323; MetaNetX MNXR101970.
- Phosphate + N-Ribosylnicotinamide => H+ + Ribose 1-phosphate + Nicotinamide in the cytosol. N-Ribosylnicotinamide:orthophosphate ribosyltransferase (EC 2.4.2.1), encoded by NZ_AP017367_1_1898637_1899503. KEGG R02294; MetaNetX MNXR103048.
- H2O + XMP => Phosphate + Xanthosine in the cytosol. Xanthosine 5'-phosphate phosphohydrolase (EC 3.1.3.5), encoded by NZ_AP017367_1_789220_788393. KEGG R02719; MetaNetX MNXR102029.
- Phosphate + Xanthosine => Ribose 1-phosphate + XAN in the cytosol. Xanthosine:orthophosphate ribosyltransferase (EC 2.4.2.1), encoded by NZ_AP017367_1_1898637_1899503. KEGG R02297; MetaNetX MNXR103349.
- H2O + Nicotinate ribonucleotide => Phosphate + Nicotinate D-ribonucleoside in the cytosol. Nicotinate D-ribonucleotide phosphohydrolase (EC 3.1.3.5), encoded by NZ_AP017367_1_789220_788393. KEGG R03346; MetaNetX MNXR102027.
- Phosphate + Nicotinate D-ribonucleoside => H+ + Ribose 1-phosphate + Niacin in the cytosol. Nicotinate D-ribonucleoside:orthophosphate ribosyltransferase (EC 2.4.2.1), encoded by NZ_AP017367_1_1898637_1899503. KEGG R02295; MetaNetX MNXR102011.
- H2O + 5'-Ribonucleotide => Phosphate + H+ + Ribonucleoside in the cytosol. 5'-ribonucleotide phosphohydrolase (EC 3.1.3.5), encoded by NZ_AP017367_1_789220_788393. KEGG R07297; MetaNetX MNXR110972.
- H2O + dIMP => Phosphate + Deoxyinosine in the cytosol. 5'-nucleotidase (dIMP) (EC 3.1.3.5), encoded by NZ_AP017367_1_789220_788393.

Subsystem: adenosine nucleotides degradation II